Miscellaneous in Salmonella enterica subsp enterica serovar Schwarzengrund str SL480
Subsystem of AGORA2 Salmonella enterica subsp enterica serovar Schwarzengrund str SL480, a genome-scale metabolic model of Salmonella enterica subsp enterica serovar Schwarzengrund str SL480, version 2.01. It holds 18 reactions and 30 genes.

1. ADP:alpha-D-aldose-1-phosphate adenylyltransferase (AAPAT)
   ADP + beta-L-Aldose 1-phosphate ⇌ ADP-aldose + phosphate  (cytosol)
   Genes: WP_001092269.1

2. Amide hydrolase (AMDH)
   Amide + H2O ⇌ R total + Ammonium  (cytosol)
   Genes: SESB_RS13845 or WP_000800208.1

3. cyclic 2,3-diphosphoglycerate synthase (CSDPGS)
   2,3-bisphosphonato-D-glycerate(5-) + ATP + H+ ⇌ ADP + Cyclic 2,3-bisphospho-D-glycerate + phosphate  (cytosol)
   Genes: WP_001219244.1 or SESB_RS06130

4. D-Glyceraldehyde 3-phosphate phosphatase (GLYALDPP)
   L-arginine + Glyceraldehyde 3-phosphate ⇌ H+ + L-N2-(2-Carboxyethyl)arginine + phosphate  (cytosol)
   Genes: WP_000357289.1 or SESB_RS15020

5. Carboxylic Acid Dissociation (H2CO3D), EC 4.2.1.1
   CO2 + H2O ⇌ H+ + Bicarbonate  (cytosol)
   Genes: SESB_RS01740 or WP_000651590.1
   MetaNetX MNXR2856

6. Peptidylproline Cis-Trans-Isomerase (HMR_9492), EC 5.2.1.8
   Peptidylproline-(Omega=0) ⇌ Peptidylproline-(Omega=180)  (cytosol)
   Genes: WP_000969425.1 or WP_000861341.1
   Rhea 16240; KEGG R04273

7. Histone Acetyltransferase (HMR_9495), EC 2.3.1.48
   Histone-N6-Acetyl-L-Lysine + CoA ⇌ Histone-L-Lysine + Acetyl-CoA  (cytosol)
   Genes: WP_000965733.1
   Rhea 21995; KEGG R03552

8. Aminoacyl-tRNA Aminoacylhydrolase (HMR_9522), EC 3.1.1.29
   N-Substituted-Aminoacyl-tRNA + H2O → N-Substituted-Amino-Acid + tRNA  (cytosol)
   Genes: SESB_RS16820
   Rhea 54451; KEGG R04238

9. S-Adenosyl-L-Methionine:2- (3-Carboxy-3-Aminopropyl)-L-Histidine Methyltransferase (HMR_9549), EC 2.1.1.98
   Peptide-2-[3-Carboxy-3-(Methylammonio)Propyl]-L-Histidine + S-Adenosyl-L-homocysteine + H+ ⇌ Peptide-2-(3-Carboxy-3-Aminopropyl)-L-Histidine + S-Adenosyl-L-methionine  (cytosol)
   Genes: WP_000068738.1
   Rhea 36422; KEGG R04481

10. 2-Oxo-acid carboxy-lyase (OACL)
   2-Oxocarboxylate + H+ ⇌ Aldehyde + CO2  (cytosol)
   Genes: SESB_RS12480

11. primary_alcohol:NAD+ oxidoreductase (POHNADOR)
   Primary alcohol + NAD+ ⇌ Aldehyde + H+ + NADH  (cytosol)
   Genes: SESB_RS00365 or WP_000864927.1 or WP_000152563.1 or SESB_RS04860 or SESB_RS03245 or SESB_RS14105

12. alcohol:NAD+ oxidoreductase (OHNADOR)
   2-Hydroxymethylnaphthalene + NAD+ ⇌ 2-Naphthaldehyde + H+ + NADH  (cytosol)
   Genes: WP_000864927.1 or SESB_RS00365 or WP_000152563.1 or SESB_RS03245 or SESB_RS04860 or SESB_RS14105

13. alcohol:NAD+ oxidoreductase (OHOR)
   1-Hydroxymethylnaphthalene + NAD+ ⇌ 1-Naphthaldehyde + H+ + NADH  (cytosol)
   Genes: SESB_RS04860 or SESB_RS03245 or SESB_RS14105 or WP_000864927.1 or SESB_RS00365 or WP_000152563.1

14. Orthophosphoric-monoester phosphohydrolase (alkaline optimum) (OPMEPH)
   H2O + Phosphate monoester ⇌ H+ + alcohol + phosphate  (cytosol)
   Genes: WP_000985571.1 or WP_000217907.1

15. NAD+:peptide-diphthamide N-(ADP-D-ribosyl)transferase (PDT)
   NAD+ + Peptide diphthamide ⇌ H+ + Nicotinamide + Peptide N-(ADP-D-ribosyl)diphthamide  (cytosol)
   Genes: WP_000477795.1 or SESB_RS00735

16. [Acetyl-CoA carboxylase] phosphate phosphohydrolase (PPH)
   [Acetyl-CoA carboxylase] phosphate + H2O ⇌ [Acetyl-CoA carboxylase] + H+ + phosphate  (cytosol)
   Genes: WP_000482224.1

17. Peroxidase (Multiple Substrates) (PRDX), EC 1.11.1.21, 1.11.1.6, 1.11.1.7
   Hydrogen peroxide + methanol → formaldehyde + 2 H2O  (cytosol)
   Genes: (SESB_RS13815 or SESB_RS19345 or WP_000019101.1) or (SESB_RS13815 or WP_000244731.1)
   Rhea 30694; KEGG R00602; MetaNetX MNXR103159

18. Secondary_alcohol:NAD+ oxidoreductase (SOHOR)
   Secondary alcohol + NAD+ ⇌ H+ + Ketone + NADH  (cytosol)
   Genes: SESB_RS14105 or SESB_RS03245 or SESB_RS04860 or WP_000152563.1 or WP_000864927.1 or SESB_RS00365

Genes: WP_001092269.1, SESB_RS13845, WP_000800208.1, WP_001219244.1, SESB_RS06130, WP_000357289.1, SESB_RS15020, SESB_RS01740, WP_000651590.1, WP_000969425.1, WP_000861341.1, WP_000965733.1, SESB_RS16820, WP_000068738.1, SESB_RS12480, WP_000864927.1, SESB_RS00365, WP_000152563.1, SESB_RS03245, SESB_RS04860, SESB_RS14105, WP_000985571.1, WP_000217907.1, WP_000477795.1, SESB_RS00735, WP_000482224.1, SESB_RS13815, SESB_RS19345, WP_000019101.1, WP_000244731.1